One subsystem of EMBL GEMs Enterococcus mundtii QU 25 QU25, a genome-scale metabolic model of Enterococcus mundtii QU 25 QU25: 8 reactions and 5 genes.
The model file names no subsystems; reactions are grouped by the subsystem or pathway that their identifiers have in BiGG, VMH, KEGG or MetaCyc, so a group may be only a fragment of its pathway.

- 2 Acetyl-CoA <=> Acetoacetyl-CoA + CoA in the cytosol. Acetyl-CoA C-acetyltransferase (EC 2.3.1.9), encoded by WP_023519453.1.
- Acetyl-CoA + Butanoyl-CoA <=> 3-Oxohexanoyl-CoA + CoA in the cytosol. Acetyl-CoA C-acyltransferase (butanoyl-CoA) (r) (EC 2.3.1.9), encoded by WP_023519453.1.
- Acetyl-CoA + ATP + Bicarbonate => ADP + H+ + Malonyl-CoA + Phosphate in the cytosol. Acetyl-CoA carboxylase (EC 6.4.1.2), no gene assigned.
- Acyl carrier protein + Malonyl-CoA <=> CoA + Malonyl-[acyl-carrier protein] in the cytosol. Malonyl-CoA-ACP transacylase (EC 2.3.1.86), encoded by WP_023518907.1 and WP_023519409.1.
- Acetyl-ACP + H+ + Malonyl-[acyl-carrier protein] => Acyl carrier protein + Acetoacetyl-ACP + CO2 in the cytosol. Beta-ketoacyl-ACP synthase (EC 2.3.1.86), encoded by fabF [WP_010735874_1] or WP_010735878.1.
- Acyl carrier protein + Acetyl-CoA <=> Acetyl-ACP + CoA in the cytosol. Acetyl-CoA ACP transacylase (EC 2.3.1.86), encoded by WP_010735878.1 or (WP_010735878.1 and WP_023518907.1).
- Acetyl-CoA + H+ + Malonyl-[acyl-carrier protein] => Acetoacetyl-ACP + CO2 + CoA in the cytosol. Beta-ketoacyl-ACP synthase (2) (EC 2.3.1.180), encoded by WP_010735878.1.
- H+ + Malonyl-[acyl-carrier protein] => Acetyl-ACP + CO2 in the cytosol. Malonyl-ACP decarboxylase (EC 4.1.1.87), encoded by WP_010735878.1.

Genes: WP_023519453.1, WP_010735878.1, WP_023518907.1, fabF, WP_023519409.1

Subsystem: Membrane Lipid Metabolism